AGORA2 Pseudomonas putida KT2440: Pyrimidine catabolism
Organism: Pseudomonas putida KT2440
16 reactions and 10 genes.
Reactions are grouped by the subsystem they have in other AGORA2 strains.

1. Cytosine Deaminase (CSND), EC 3.5.4.1
   cytosine + H2O + H+ => Ammonium + uracil  (cytoplasm)
   Genes: PP_3189

2. Dihydropyrimidinase (5, 6-Dihydrouracil) (DHPM1), EC 3.5.2.2
   5,6-dihydrouracil + H2O => N-carbamoyl-beta-alaninate + H+  (cytoplasm)
   Genes: PP_4036

3. B-Ureidopropionase (UPPN), EC 3.5.1.6
   N-carbamoyl-beta-alaninate + H2O + 2 H+ => beta-alanine + CO2 + Ammonium  (cytoplasm)
   Genes: PP_4034

4. Dihydropyrimidinase (Dihydrothymine) (DHPM2), EC 3.5.2.2
   5,6-dihydrothymine + H2O => 3-Ureidoisobutyrate + H+  (cytoplasm)
   Genes: PP_4036

5. Beta-Ureidopropionase (D-3-Amino-Isobutanoate Forming) (BUP2)
   3-Ureidoisobutyrate + H2O + 2 H+ => D-3-Amino-isobutanoate + CO2 + Ammonium  (cytoplasm)
   Genes: PP_4034

6. Dihydrothymin Dehydrogenase (NADP) (DURAD2), EC 1.3.1.2
   5,6-dihydrothymine + NADP+ <=> H+ + NADPH + Thymine  (cytoplasm)
   Genes: PP_4038

7. Thymidine Phosphorylase (TMDPP), EC 2.4.2.2, 2.4.2.4
   phosphate + Thymidine <=> 2-Deoxy-D-ribose 1-phosphate + Thymine  (cytoplasm)
   Genes: PP_0788

8. dihydrouracil dehydrogenase (NADP) irreversible (DURADi)
   5,6-dihydrouracil + NADP+ => H+ + NADPH + uracil  (cytoplasm)
   Genes: PP_4038

9. DUTP Diphosphatase (DUTPDP), EC 3.6.1.-, 3.6.1.23, 3.6.1.9
   dUTP + H2O => dUMP + H+ + Diphosphate  (cytoplasm)
   Genes: PP_5286

10. 5-Nucleotidase (dUMP) (NTD1), EC 3.1.3.5, 3.1.3.89
   dUMP + H2O => Deoxyuridine + phosphate  (cytoplasm)
   Genes: PP_1414 or PP_2531 or PP_1620

11. 5-Methylcytosine aminohydrolase (MCSNAH1r), EC 3.5.4.1
   5-Methylcytosine + H2O + H+ => Ammonium + Thymine  (cytoplasm)
   Genes: PP_3189

12. 5-Nucleotidase (dCMP) (NTD3), EC 3.1.3.5, 3.1.3.89
   dCMP + H2O => Deoxycytidine + phosphate  (cytoplasm)
   Genes: PP_2531 or PP_1414

13. 5-Nucleotidase (CMP) (NTD4), EC 3.1.3.5, 3.1.3.91
   CMP + H2O => Cytidine + phosphate  (cytoplasm)
   Genes: PP_2531 or PP_1414

14. 5-Nucleotidase (dTMP) (NTD5), EC 3.1.3.35, 3.1.3.5, 3.1.3.89
   dTMP + H2O => phosphate + Thymidine  (cytoplasm)
   Genes: PP_2531 or PP_1414

15. P1,P4-Bis(5-nucleosyl)-tetraphosphate nucleotidohydrolase (UP4GH), EC 3.6.1.17
   H2O + P1,P4-Bis(5-uridyl) tetraphosphate; UppppU <=> 2 H+ + UMP + UTP  (cytoplasm)
   Genes: PP_0428

16. 5-Nucleotidase (UMP) (NTD2), EC 3.1.3.5
   H2O + UMP => phosphate + Uridine  (cytoplasm)
   Genes: PP_1414 or PP_2531